A KEGG organism pathway
Organism: Listeria monocytogenes NE dc2014 (Prokaryotes > Bacteria > Bacilli > Listeria)
Genes are placed on KEGG's reference pathway by orthology. The organism may not use every step.

Reaction sequence 1
1) L-Aspartate => 4-Phospho-L-aspartate. ATP + L-Aspartate <=> ADP + 4-Phospho-L-aspartate (R00480, EC 2.7.2.4). Catalysed by aspartate kinase: CQ02_06335, CQ02_07375, CQ02_12060.
2) 4-Phospho-L-aspartate => L-Aspartate 4-semialdehyde. L-Aspartate 4-semialdehyde + Orthophosphate + NADP+ <=> 4-Phospho-L-aspartate + NADPH + H+ (R02291, EC 1.2.1.11). Catalysed by aspartate-semialdehyde dehydrogenase: CQ02_07380.
3) L-Aspartate 4-semialdehyde <=> L-Homoserine. L-Homoserine + NAD+ <=> L-Aspartate 4-semialdehyde + NADH + H+ (R01773, EC 1.1.1.3). Catalysed by homoserine dehydrogenase: CQ02_12930. Alternatively: L-Homoserine + NADP+ <=> L-Aspartate 4-semialdehyde + NADPH + H+ (R01775, EC 1.1.1.3). Catalysed by homoserine dehydrogenase: CQ02_12930.
4) L-Homoserine => O-Phospho-L-homoserine. ATP + L-Homoserine <=> ADP + O-Phospho-L-homoserine (R01771, EC 2.7.1.39). Catalysed by homoserine kinase: CQ02_12920.
5) O-Phospho-L-homoserine => L-Threonine. O-Phospho-L-homoserine + H2O <=> L-Threonine + Orthophosphate (R01466, EC 4.2.3.1). Catalysed by threonine synthase: CQ02_12925.

Reaction sequence 2
1) Glycine + Lipoylprotein <=> [Protein]-S8-aminomethyldihydrolipoyllysine + CO2 (R03425, EC 1.4.4.2). Catalysed by glycine cleavage system P protein (glycine dehydrogenase) subunit 1: CQ02_06935; glycine cleavage system P protein (glycine dehydrogenase) subunit 2: CQ02_06940.
2) [Protein]-S8-aminomethyldihydrolipoyllysine + Tetrahydrofolate <=> Dihydrolipoylprotein + 5,10-Methylenetetrahydrofolate + Ammonia (R04125, EC 2.1.2.10). Catalysed by glycine cleavage system T protein (aminomethyltransferase): CQ02_06930.
3) Dihydrolipoylprotein => Lipoylprotein. Dihydrolipoylprotein + NAD+ <=> Lipoylprotein + NADH + H+ (R03815, EC 1.8.1.4). Catalysed by dihydrolipoyl dehydrogenase: CQ02_07045.
4) From the substrate of step 2: Glycine + Tetrahydrofolate => Ammonia + 5,10-Methylenetetrahydrofolate. Glycine + Tetrahydrofolate + NAD+ <=> 5,10-Methylenetetrahydrofolate + Ammonia + CO2 + NADH + H+ (R01221, EC 1.4.1.27). Catalysed by glycine cleavage system P protein (glycine dehydrogenase) subunit 1: CQ02_06935; glycine cleavage system P protein (glycine dehydrogenase) subunit 2: CQ02_06940; dihydrolipoyl dehydrogenase: CQ02_07045; glycine cleavage system T protein (aminomethyltransferase): CQ02_06930; glycine cleavage system H protein: CQ02_12305.

Reaction sequence 3 (genes listed for only part of it)
1) 3-Phospho-D-glycerate <=> 3-Phosphonooxypyruvate. 3-Phospho-D-glycerate + NAD+ <=> 3-Phosphonooxypyruvate + NADH + H+ (R01513, EC 1.1.1.95). Catalysed by D-3-phosphoglycerate dehydrogenase / 2-oxoglutarate reductase: CQ02_14475.
2) 3-Phosphonooxypyruvate <=> O-Phospho-L-serine. O-Phospho-L-serine + 2-Oxoglutarate <=> 3-Phosphonooxypyruvate + L-Glutamate (R04173, EC 2.6.1.52). Catalysed by phosphoserine aminotransferase: CQ02_14480.
3) O-Phospho-L-serine => L-Serine. Reaction R00582. No gene is listed for this step.

Further reactions
- Glycine <=> L-Serine. 5,10-Methylenetetrahydrofolate + Glycine + H2O <=> Tetrahydrofolate + L-Serine (R00945, EC 2.1.2.1). Catalysed by glycine hydroxymethyltransferase: CQ02_12890.
- L-Serine => Pyruvate. L-Serine <=> Pyruvate + Ammonia (R00220, EC 4.3.1.17, 4.3.1.19). Catalysed by L-serine dehydratase: CQ02_09410, CQ02_09415; threonine dehydratase: CQ02_10280.
- L-Threonine => 2-Oxobutanoate. L-Threonine <=> 2-Oxobutanoate + Ammonia (R00996, EC 4.3.1.19). Catalysed by threonine dehydratase: CQ02_10280.
- L-Serine => L-Tryptophan. L-Serine + Indoleglycerol phosphate <=> L-Tryptophan + D-Glyceraldehyde 3-phosphate + H2O (R02722, EC 4.2.1.20). Catalysed by tryptophan synthase alpha chain: CQ02_08330; tryptophan synthase beta chain: CQ02_08335.
- D-Glycerate => 2-Phospho-D-glycerate. D-Glycerate + ATP <=> 2-Phospho-D-glycerate + ADP (R08572, EC 2.7.1.165). Catalysed by glycerate 2-kinase: CQ02_14000, CQ02_14515.
- 2-Phospho-D-glycerate <=> 3-Phospho-D-glycerate (R01518, EC 5.4.2.11, 5.4.2.12). Catalysed by 2,3-bisphosphoglycerate-dependent phosphoglycerate mutase: gpmA (CQ02_11445); 2,3-bisphosphoglycerate-independent phosphoglycerate mutase: CQ02_12465.

Compounds on the reference map, across all species
CO2; Ammonia; Pyruvate; Glycine; Glyoxylate; L-Aspartate; L-Serine; L-Tryptophan; L-Cysteine; Tetrahydrofolate; 2-Oxobutanoate; Choline; 5,10-Methylenetetrahydrofolate; Hydroxypyruvate; L-Threonine; 3-Phospho-D-glycerate; Sarcosine; D-Glycerate; L-Homoserine; Creatine; 5-Aminolevulinate; L-Aspartate 4-semialdehyde; Methylglyoxal; Betaine aldehyde; Guanidinoacetate; 2-Phospho-D-glycerate; Betaine; D-Serine; 1,3-Diaminopropane; O-Phospho-L-serine; N,N-Dimethylglycine; O-Phospho-L-homoserine; [Protein]-S8-aminomethyldihydrolipoyllysine; Aminoacetone; Lipoylprotein; L-Cystathionine; Phosphatidylserine; Dihydrolipoylprotein; 4-Phospho-L-aspartate; (R)-1-Aminopropan-2-ol; 3-Phosphonooxypyruvate; L-2,4-Diaminobutanoate; L-2-Amino-3-oxobutanoic acid; L-Allothreonine; Ectoine; N(gamma)-Acetyldiaminobutyrate; 5-Hydroxyectoine; N(alpha)-Acetyl-L-2,4-diaminobutyrate

The pathway described above: Glycine, serine and threonine metabolism - Listeria monocytogenes NE dc2014
KEGG pathway lmok00260
Class: Metabolism > Amino acid metabolism

Serine is derived from 3-phospho-D-glycerate, an intermediate of glycolysis, and glycine is derived from serine. Threonine is an essential amino acid, which animals cannot synthesize. In bacteria and plants, threonine is derived from aspartate.

Modules complete in this genome
- Threonine biosynthesis, aspartate => homoserine => threonine (M00018)
- Glycine cleavage system (M00621)

Related pathways
- Glycolysis / Gluconeogenesis; Citrate cycle (TCA cycle); Purine metabolism; Alanine, aspartate and glutamate metabolism; Cysteine and methionine metabolism; Valine, leucine and isoleucine biosynthesis; Lysine biosynthesis; Arginine and proline metabolism; Cyanoamino acid metabolism; D-Amino acid metabolism; Glycerophospholipid metabolism; Pyruvate metabolism; Glyoxylate and dicarboxylate metabolism; Propanoate metabolism; Methane metabolism; Porphyrin metabolism; Sulfur metabolism
